iMAC868 (jplfaria/play): Glycine, serine, alanine, and threonine metabolism
Organism: Methanosarcina acetivorans C2A
5 reactions and 3 genes.
The model file names no subsystems; reactions are grouped by the subsystem or pathway that their identifiers have in BiGG, VMH, KEGG or MetaCyc, so a group may be only a fragment of its pathway.

1. L-allo-Threonine Aldolase (THRA2i)
   L-Allo-threonine => Acetaldehyde + Glycine  (cytosol)
   Genes: glyA

2. Threonine Aldolase (THRAr)
   L-Threonine <=> Glycine + Acetaldehyde  (cytosol)
   Genes: glyA

3. glycine hydroxymethyltransferase (GHMT2)
   H2O + 5,10-Methylenetetrahydrofolate + Glycine <=> 5,6,7,8-Tetrahydrofolate + L-Serine  (cytosol)
   Genes: glyA

4. aspartate kinase, irreversible (ASPKi)
   L-Aspartate + ATP C10H12N5O13P3 => ADP C10H12N5O10P2 + 4-Phospho-L-aspartate  (cytosol)
   Genes: MA_RS00690

5. homoserine dehydrogenase (NADH) (HSDx)
   NAD+ + L-Homoserine <=> L-Aspartate 4-semialdehyde + NADH + H+  (cytosol)
   Genes: MA_RS13380

Genes: glyA, MA_RS00690, MA_RS13380